Path2Models BMID000000142307: Glycerolipid metabolism
Organism: Bacillus licheniformis (strain DSM 13 / ATCC 14580)
13 reactions and 12 genes.
The model assigns no subsystems; reactions are grouped by the KEGG pathway of their KEGG reaction, so a group may be only a fragment of its pathway. Arrows are two-way because the pipeline did not curate directions.

reaction | equation | compartment | EC | gene rule | PMID
triacylglycerol acylhydrolase | H2O + a triacylglycerol <=> H(+) + 1,2-diacyl-sn-glycerol + fatty acid anion | intracellular | 3.1.1.3, 3.1.1.34, 3.1.1.79 | BLi02525 or BLi03371 | -
UDPglucose:1,2-diacylglycerol 3-D-glucosyltransferase | H(+) + UDP + 3-D-Glucosyl-1,2-diacylglycerol <=> UDP-D-glucose(2-) + 1,2-diacyl-sn-glycerol | intracellular | 2.4.1.157 | BLi02330 | -
1,2-diacyl-sn-glycerol acylhydrolase | H2O + 1,2-diacyl-sn-glycerol <=> H(+) + a monoacylglycerol + fatty acid anion | intracellular | 3.1.1.-, 3.1.1.3, 3.1.1.79 | BLi02525 or BLi03371 | -
ATP:1,2-diacylglycerol 3-phosphotransferase | H(+) + a 1,2-diacylglycerol-3-phosphate + ADP <=> ATP + 1,2-diacyl-sn-glycerol | intracellular | 2.7.1.107 | BLi02722 | -
1,2-diacyl-sn-glycerol 3-phosphate phosphohydrolase | 1,2-diacyl-sn-glycerol + phosphate <=> a 1,2-diacylglycerol-3-phosphate + H2O | intracellular | 3.1.3.4, 3.1.3.81 | BLi02722 | -
acyl-CoA:1,2-diacyl-sn-glycerol O-acyltransferase | CoA + a triacylglycerol <=> acyl-CoA + 1,2-diacyl-sn-glycerol | intracellular | 2.3.1.20 | BLi02525 or BLi03371 | -
acyl-CoA:sn-glycerol-3-phosphate 1-O-acyltransferase | CoA + 1-acyl-sn-glycerol 3-phosphate <=> acyl-CoA + sn-glycerol 3-phosphate(2-) | intracellular | 2.3.1.15 | BLi01810 or BLi02057 | -
ATP:glycerol 3-phosphotransferase | H(+) + sn-glycerol 3-phosphate(2-) + ADP <=> ATP + alditol | intracellular | 2.7.1.30 | BLi00995 | -
glycerol:NAD+ 2-oxidoreductase | H(+) + NADH(2-) + glycerone <=> NAD(+) + alditol | intracellular | 1.1.1.1, 1.1.1.14, 1.1.1.287, 1.1.1.6, 1.1.99.22 | BLi00828 | -
glycerol:NADP+ 2-oxidoreductase (glycerone-forming) | H(+) + glycerone + NADPH <=> NADP(+) + alditol | intracellular | 1.1.1.-, 1.1.1.156 | BLi00828 | -
sn-glycerol-3-phosphate phosphohydrolase | H2O + sn-glycerol 3-phosphate(2-) <=> alditol + phosphate | intracellular | 3.1.3.21 | BLi00995 | -
D-Glyceraldehyde:NAD+ oxidoreductase | H2O + D-glyceraldehyde + NAD(+) <=> 2 H(+) + NADH(2-) + D-glycerate | intracellular | 1.2.1.3 | BLi00285 or BLi00757 or BLi04011 | -
Digalactosyl-diacylglycerol galactohydrolase | 3-[alpha-D-galactosyl-(1->6)-beta-D-galactosyl]-1,2-diacyl-sn-glycerol + H2O <=> D-galactopyranose + 1,2-diacyl-3-beta-D-galactosyl-sn-glycerol | intracellular | 3.2.1.22 | BLi01143 | -